888727.210 (emmamglass/PATHGENN): Glyoxylate and dicarboxylate metabolism
Organism: Eubacterium sulci ATCC 35585
3 reactions and 6 genes.
The model file names no subsystems; reactions are grouped by the subsystem or pathway that their identifiers have in BiGG, VMH, KEGG or MetaCyc, so a group may be only a fragment of its pathway.
Gene identifiers with a prefix, such as fil:BN1229_v1_3576, appear to be sequence matches in KEGG and can belong to other species.

- NAD + Formate -> NADH + CO2 in the cytosol. Nad+ Oxidoreductase (EC 1.17.1.9, 1.2.1.2), encoded by fil:BN1229_v1_3576 or euu:ADJ67_05105 or psf:PSE_3730.
- 4-Hydroxy-2-oxoglutarate <-> Glyoxalate + Pyruvate in the cytosol. 2-Keto-4-Hydroxyglutaric Aldolase (EC 4.1.3.16, 4.1.3.42), encoded by tvu:AB849_000505.
- 2-Phosphoglycolate + H2O -> Glycolate + Phosphate in the cytosol. Phosphoglycolate Phosphatase, Glyoxysomal (EC 3.1.3.18), encoded by euu:ADJ67_05840 or euu:ADJ67_01060.

Genes: fil:BN1229_v1_3576, euu:ADJ67_05105, psf:PSE_3730, tvu:AB849_000505, euu:ADJ67_05840, euu:ADJ67_01060